Thiamine metabolism in Lactobacillus sp. UMNPBX19
Subsystem of Lactobacillus sp. UMNPBX19 (Tjmoutinho/Lactobacillus), a genome-scale metabolic model of Lactobacillus sp. UMNPBX19. It holds 6 reactions and 6 genes.
The model file names no subsystems; reactions are grouped by the subsystem or pathway that their identifiers have in BiGG, VMH, KEGG or MetaCyc, so a group may be only a fragment of its pathway.

1. ATP:thiamine diphosphotransferase (rxn00440_c), EC 2.7.6.2
   ATP + Thiamin ⇌ AMP + TPP + H+  (cytosol)
   Genes: 2042028_._3_._peg_._1821

2. ATP:thiamin-phosphate phosphotransferase (rxn00438_c), EC 2.7.4.16
   ATP + H+ + Thiamine phosphate ⇌ ADP + TPP  (cytosol)
   Genes: 2042028_._3_._peg_._1942

3. Thiamin hydrolase (rxn01537_c), EC 3.5.99.2
   H2O + Thiamin → H+ + Toxopyrimidine + 4-Methyl-5--2-hydroxyethyl-thiazole  (cytosol)
   Genes: 2042028_._3_._peg_._311

4. ATP:4-amino-5-hydroxymethyl-2-methylpyrimidine 5-phosphotransferase (rxn02484_c), EC 2.7.1.49
   ATP + Toxopyrimidine ⇌ ADP + H+ + 4-Amino-5-phosphomethyl-2-methylpyrimidine  (cytosol)
   Genes: 2042028_._3_._peg_._293 or 2042028_._3_._peg_._987

5. ATP:4-amino-2-methyl-5-phosphomethylpyrimidine phosphotransferase (rxn03108_c), EC 2.7.4.7
   ATP + H+ + 4-Amino-5-phosphomethyl-2-methylpyrimidine ⇌ ADP + 4-Amino-2-methyl-5-diphosphomethylpyrimidine  (cytosol)
   Genes: 2042028_._3_._peg_._293 or 2042028_._3_._peg_._987

6. 1-Deoxy-D-xylulose-5-phosphate pyruvate-lyase (carboxylating) (rxn03909_c), EC 2.2.1.7
   Pyruvate + H+ + Glyceraldehyde3-phosphate → CO2 + 1-deoxy-D-xylulose5-phosphate  (cytosol)
   Genes: 2042028_._3_._peg_._29